AGORA2 Streptococcus mutans ATCC 25175: Propanoate metabolism
Organism: Streptococcus mutans ATCC 25175
8 reactions and 12 genes.

- 2-Hydroxybutyrate + NAD+ <=> 2-Oxobutanoate + H+ + NADH in the cytosol. 2-Hydroxybutyrate:NAD+ Oxidoreductase (EC 1.1.1.27), encoded by g.31498.CDS.659.
- 2-Oxobutanoate + CoA => Formate + Propanoyl-CoA in the cytosol. 2-Oxobutanoate formate lyase (EC 2.3.1.54), encoded by g.31498.CDS.629 or g.31498.CDS.880.
- phosphate + Propanoyl-CoA => CoA + Propanoyl phosphate in the cytosol. Phosphate acetyltransferase (EC 2.3.1.8), encoded by g.31498.CDS.357.
- ADP + Propanoyl phosphate <=> ATP + Propionate in the cytosol. Propionate kinase (EC 2.7.2.1), encoded by g.31498.CDS.1174 or g.31498.CDS.1705.
- (S)-methylmalonyl-CoA(5-) + Pyruvate <=> Oxaloacetate + Propanoyl-CoA in the cytosol. S 2 Methyl 3 oxopropanoyl CoA pyruvate carboxyltransferase, encoded by g.31498.CDS.257.
- Malonyl-CoA + Pyruvate <=> Acetyl-CoA + Oxaloacetate in the cytosol. Malonyl CoA pyruvate carboxytransferase, encoded by g.31498.CDS.257.
- Acetoacetate + ATP + CoA => Acetoacetyl-CoA + AMP + Diphosphate in the cytosol. Acetoacetyl Coenzyme A:Acetate Coa-Transferase (EC 6.2.1.16), encoded by (g.31498.CDS.1669 or g.31498.CDS.1166 or g.31498.CDS.1413 or g.31498.CDS.1126) and unknown gene.
- CoA + 3-oxopropanoate + NADP+ <=> H+ + Malonyl-CoA + NADPH in the cytosol. 3-Oxopropanoate:NADP+ oxidoreductase (decarboxylating, CoA-acetylating), encoded by g.31498.CDS.358.

Genes: g.31498.CDS.659, g.31498.CDS.1669, g.31498.CDS.1166, g.31498.CDS.1413, g.31498.CDS.1126, g.31498.CDS.257, g.31498.CDS.358, g.31498.CDS.629, g.31498.CDS.880, g.31498.CDS.1174, g.31498.CDS.1705, g.31498.CDS.357